beta-Alanine metabolism in Campylobacter jejuni subsp. jejuni serotype O:23/36 (strain 81-176)
Subsystem of Path2Models BMID000000142013, a genome-scale metabolic model of Campylobacter jejuni subsp. jejuni serotype O:23/36 (strain 81-176). It holds 2 reactions and 2 genes.
The model assigns no subsystems; reactions are grouped by the KEGG pathway of their KEGG reaction, so a group may be only a fragment of its pathway. Arrows are two-way because the pipeline did not curate directions.

1. (R)-Pantoate:beta-alanine ligase (AMP-forming), EC 6.3.2.1
   H(+) + diphosphate(3-) + AMP + (R)-pantothenate <-> beta-alanine zwitterion + ATP + (R)-pantoate  (intracellular)
   Genes: CJJ81176_0320

2. L-aspartate 1-carboxy-lyase (beta-alanine-forming), EC 4.1.1.11, 4.1.1.15
   H(+) + L-aspartate(1-) <-> CO(2) + beta-alanine zwitterion  (intracellular)
   Genes: CJJ81176_0319

Genes: CJJ81176_0320, CJJ81176_0319